A KEGG organism pathway
Organism: Rhodococcus coprophilus (Prokaryotes > Bacteria > Actinomycetota > Rhodococcus)
Derived from the reference map by orthology, which does not show that the pathway is active here.

## Reaction sequence 1
Step 1: beta-D-Glucose 6-phosphate => D-Glucono-1,5-lactone 6-phosphate. beta-D-Glucose 6-phosphate + NADP+ <=> D-Glucono-1,5-lactone 6-phosphate + NADPH + H+ (R02736, EC 1.1.1.363, 1.1.1.49). Catalysed by glucose-6-phosphate 1-dehydrogenase: zwf4 (NCTC10994_00600). Alternatively: beta-D-Glucose 6-phosphate + NAD+ <=> D-Glucono-1,5-lactone 6-phosphate + NADH + H+ (R10907, EC 1.1.1.363). Catalysed by glucose-6-phosphate 1-dehydrogenase: zwf4.
Step 2: D-Glucono-1,5-lactone 6-phosphate => 6-Phospho-D-gluconate. D-Glucono-1,5-lactone 6-phosphate + H2O <=> 6-Phospho-D-gluconate (R02035, EC 3.1.1.31). Catalysed by 6-phosphogluconolactonase: pgl (NCTC10994_00602).
Step 3: 6-Phospho-D-gluconate => D-Ribulose 5-phosphate. 6-Phospho-D-gluconate + NADP+ <=> D-Ribulose 5-phosphate + CO2 + NADPH + H+ (R01528, EC 1.1.1.44). Catalysed by 6-phosphogluconate dehydrogenase: yqjI_1 (NCTC10994_00369). Alternatively: 6-Phospho-D-gluconate + NAD+ <=> D-Ribulose 5-phosphate + CO2 + NADH + H+ (R10221, EC 1.1.1.343). Catalysed by 6-phosphogluconate dehydrogenase: yqjI_1.
Step 4: D-Ribulose 5-phosphate <=> D-Xylulose 5-phosphate (R01529, EC 5.1.3.1). Catalysed by ribulose-phosphate 3-epimerase: rpe (NCTC10994_00624).
Step 5: From the product of step 3: D-Ribulose 5-phosphate <=> D-Ribose 5-phosphate. D-Ribose 5-phosphate <=> D-Ribulose 5-phosphate (R01056, EC 5.3.1.6). Catalysed by ribose 5-phosphate isomerase B: rpiB (NCTC10994_01080).
Step 6: D-Ribose 5-phosphate + D-Xylulose 5-phosphate <=> Sedoheptulose 7-phosphate + D-Glyceraldehyde 3-phosphate. Sedoheptulose 7-phosphate + D-Glyceraldehyde 3-phosphate <=> D-Ribose 5-phosphate + D-Xylulose 5-phosphate (R01641, EC 2.2.1.1). Catalysed by transketolase: tkt (NCTC10994_00598).
Step 7: Sedoheptulose 7-phosphate + D-Glyceraldehyde 3-phosphate <=> D-Erythrose 4-phosphate + D-Fructose 6-phosphate (R08575, EC 2.2.1.2). Catalysed by transaldolase: tal (NCTC10994_00599).
Step 8: D-Erythrose 4-phosphate + D-Xylulose 5-phosphate <=> D-Fructose 6-phosphate + D-Glyceraldehyde 3-phosphate. D-Fructose 6-phosphate + D-Glyceraldehyde 3-phosphate <=> D-Erythrose 4-phosphate + D-Xylulose 5-phosphate (R01067, EC 2.2.1.1). Catalysed by transketolase: tkt.
Step 9: D-Fructose 6-phosphate <=> alpha-D-Glucose 6-phosphate. alpha-D-Glucose 6-phosphate <=> D-Fructose 6-phosphate (R13199, EC 5.3.1.9). Catalysed by glucose-6-phosphate isomerase: pgi_1 (NCTC10994_01706), pgi_2 (NCTC10994_02978).
Step 10: alpha-D-Glucose 6-phosphate <=> beta-D-Glucose 6-phosphate (R02739, EC 5.3.1.9). Catalysed by glucose-6-phosphate isomerase: pgi_1, pgi_2.

## Reaction sequence 2
Step 1: alpha-D-Glucose => alpha-D-Glucose 6-phosphate. ATP + alpha-D-Glucose <=> ADP + alpha-D-Glucose 6-phosphate (R01786, EC 2.7.1.2). Catalysed by glucokinase: glkA (NCTC10994_00024), nanK (NCTC10994_03145). Alternatively: Polyphosphate + alpha-D-Glucose <=> Polyphosphate + alpha-D-Glucose 6-phosphate (R02189, EC 2.7.1.63). Catalysed by polyphosphate glucokinase: ppgK (NCTC10994_00798).
Step 2: alpha-D-Glucose 6-phosphate <=> D-Fructose 6-phosphate. Reaction R13199 (pgi_1, pgi_2), as in step 9 of reaction sequence 1.
Step 3: D-Fructose 6-phosphate => D-Fructose 1,6-bisphosphate. ATP + D-Fructose 6-phosphate <=> ADP + D-Fructose 1,6-bisphosphate (R00756, EC 2.7.1.11). Catalysed by 6-phosphofructokinase 2: pfkB_1 (NCTC10994_00638); ATP-dependent phosphofructokinase / diphosphate-dependent phosphofructokinase: pfkA (NCTC10994_04071).
Step 4: D-Fructose 1,6-bisphosphate <=> Glycerone phosphate + D-Glyceraldehyde 3-phosphate (R01068, EC 4.1.2.13). Catalysed by fructose-bisphosphate aldolase, class II: fba (NCTC10994_03340).
Step 5: Glycerone phosphate <=> D-Glyceraldehyde 3-phosphate. D-Glyceraldehyde 3-phosphate <=> Glycerone phosphate (R01015, EC 5.3.1.1). Catalysed by triosephosphate isomerase (TIM): tpi (NCTC10994_00612).
Step 6: D-Glyceraldehyde 3-phosphate <=> 3-Phospho-D-glyceroyl phosphate. D-Glyceraldehyde 3-phosphate + Orthophosphate + NAD+ <=> 3-Phospho-D-glyceroyl phosphate + NADH + H+ (R01061, EC 1.2.1.12). Catalysed by glyceraldehyde 3-phosphate dehydrogenase (phosphorylating): gapA (NCTC10994_00614).
Step 7: 3-Phospho-D-glyceroyl phosphate <=> 3-Phospho-D-glycerate. ATP + 3-Phospho-D-glycerate <=> ADP + 3-Phospho-D-glyceroyl phosphate (R01512, EC 2.7.2.3). Catalysed by phosphoglycerate kinase: pgk (NCTC10994_00613).
Step 8: 3-Phospho-D-glycerate <=> 2-Phospho-D-glycerate. 2-Phospho-D-glycerate <=> 3-Phospho-D-glycerate (R01518, EC 5.4.2.11). Catalysed by 2,3-bisphosphoglycerate-dependent phosphoglycerate mutase: gpmA (NCTC10994_03557).
Step 9: 2-Phospho-D-glycerate <=> Phosphoenolpyruvate. 2-Phospho-D-glycerate <=> Phosphoenolpyruvate + H2O (R00658, EC 4.2.1.11). Catalysed by enolase 1/2/3: eno (NCTC10994_01601).
Step 10: Phosphoenolpyruvate => Pyruvate. ATP + Pyruvate <=> ADP + Phosphoenolpyruvate (R00200, EC 2.7.1.40). Catalysed by pyruvate kinase: pyk3 (NCTC10994_00187).

## Reaction sequence 3
Step 1: Acetyl-CoA + Oxaloacetate <=> Citrate. Citrate + CoA <=> Acetyl-CoA + H2O + Oxaloacetate (R00351, EC 2.3.3.1). Catalysed by citrate synthase: gltA (NCTC10994_01796), citA (NCTC10994_01803).
Step 2: Citrate => Isocitrate. Citrate <=> cis-Aconitate + H2O (R01325, EC 4.2.1.3). Catalysed by aconitate hydratase A / 2-methylisocitrate dehydratase: acnA (NCTC10994_00576). Then: Isocitrate <=> cis-Aconitate + H2O (R01900, EC 4.2.1.3). Catalysed by aconitate hydratase A / 2-methylisocitrate dehydratase: acnA. Alternatively: Citrate <=> Isocitrate (R01324, EC 4.2.1.3). Catalysed by aconitate hydratase A / 2-methylisocitrate dehydratase: acnA.
Step 3: Isocitrate => 2-Oxoglutarate. Isocitrate + NADP+ <=> Oxalosuccinate + NADPH + H+ (R01899, EC 1.1.1.42). Catalysed by isocitrate dehydrogenase: NCTC10994_03833. Then: Oxalosuccinate <=> 2-Oxoglutarate + CO2 (R00268, EC 1.1.1.42). Catalysed by isocitrate dehydrogenase: NCTC10994_03833. Alternatively: Isocitrate + NADP+ <=> 2-Oxoglutarate + CO2 + NADPH + H+ (R00267, EC 1.1.1.42). Catalysed by isocitrate dehydrogenase: NCTC10994_03833.
Step 4: 2-Oxoglutarate + Enzyme N6-(lipoyl)lysine => [Dihydrolipoyllysine-residue succinyltransferase] S-succinyldihydrolipoyllysine. 2-Oxoglutarate + Thiamin diphosphate <=> 3-Carboxy-1-hydroxypropyl-ThPP + CO2 (R00621, EC 1.2.4.2). Catalysed by multifunctional 2-oxoglutarate metabolism enzyme: sucA (NCTC10994_01417). Then: 3-Carboxy-1-hydroxypropyl-ThPP + Enzyme N6-(lipoyl)lysine <=> [Dihydrolipoyllysine-residue succinyltransferase] S-succinyldihydrolipoyllysine + Thiamin diphosphate (R03316, EC 1.2.4.2). Catalysed by multifunctional 2-oxoglutarate metabolism enzyme: sucA. Alternatively: 2-Oxoglutarate + Enzyme N6-(lipoyl)lysine <=> [Dihydrolipoyllysine-residue succinyltransferase] S-succinyldihydrolipoyllysine + CO2 (R01700, EC 1.2.4.2). Catalysed by multifunctional 2-oxoglutarate metabolism enzyme: sucA.
Step 5: [Dihydrolipoyllysine-residue succinyltransferase] S-succinyldihydrolipoyllysine => Succinyl-CoA + Enzyme N6-(dihydrolipoyl)lysine. Succinyl-CoA + Enzyme N6-(dihydrolipoyl)lysine <=> CoA + [Dihydrolipoyllysine-residue succinyltransferase] S-succinyldihydrolipoyllysine (R02570, EC 2.3.1.61). Catalysed by multifunctional 2-oxoglutarate metabolism enzyme: sucA.
Step 6: Enzyme N6-(dihydrolipoyl)lysine => Enzyme N6-(lipoyl)lysine. Enzyme N6-(dihydrolipoyl)lysine + NAD+ <=> Enzyme N6-(lipoyl)lysine + NADH + H+ (R07618, EC 1.8.1.4). Catalysed by dihydrolipoyl dehydrogenase: lpd (NCTC10994_03481).
  Alternative to steps 4-5: 2-Oxoglutarate <=> Succinyl-CoA. 2 Reduced ferredoxin + Succinyl-CoA + CO2 + 2 H+ <=> 2 Oxidized ferredoxin + 2-Oxoglutarate + CoA (R01197, EC 1.2.7.11, 1.2.7.3). Catalysed by 2-oxoglutarate/2-oxoacid ferredoxin oxidoreductase subunit alpha: NCTC10994_03094; 2-oxoglutarate/2-oxoacid ferredoxin oxidoreductase subunit beta: NCTC10994_03095.
Step 7: Succinyl-CoA <=> Succinate. ATP + Succinate + CoA <=> ADP + Orthophosphate + Succinyl-CoA (R00405, EC 6.2.1.5). Catalysed by succinyl-CoA synthetase alpha subunit: sucD (NCTC10994_01700); succinyl-CoA synthetase beta subunit: sucC (NCTC10994_01701). Alternatively: Succinyl-CoA + Acetate <=> Acetyl-CoA + Succinate (R10343, EC 2.8.3.18). Catalysed by succinyl-CoA:acetate CoA-transferase: scpC_2 (NCTC10994_01026).
Step 8: Succinate <=> Fumarate. Quinone + Succinate <=> Hydroquinone + Fumarate (R02164, EC 1.3.5.1). Catalysed by succinate dehydrogenase flavoprotein subunit: sdhA1 (NCTC10994_00115), sdhA2 (NCTC10994_03838); succinate dehydrogenase iron-sulfur subunit: sdhB1 (NCTC10994_00116), sdhB (NCTC10994_03837); succinate dehydrogenase cytochrome b subunit: sdhC (NCTC10994_03840); succinate dehydrogenase membrane anchor subunit: sdhD2 (NCTC10994_03839).
Step 9: Fumarate <=> (S)-Malate. (S)-Malate <=> Fumarate + H2O (R01082, EC 4.2.1.2). Catalysed by fumarate hydratase, class I: fumB (NCTC10994_01498); fumarate hydratase, class II: fumC (NCTC10994_01560).
Step 10: (S)-Malate => Oxaloacetate. (S)-Malate + Quinone <=> Oxaloacetate + Hydroquinone (R00361, EC 1.1.5.4). Catalysed by malate dehydrogenase (quinone): mqo_1 (NCTC10994_00910).

## Reaction sequence 4
Step 1: Glycine + Lipoylprotein <=> [Protein]-S8-aminomethyldihydrolipoyllysine + CO2 (R03425, EC 1.4.4.2). Catalysed by glycine cleavage system P protein (glycine dehydrogenase): gcvP (NCTC10994_00360).
Step 2: [Protein]-S8-aminomethyldihydrolipoyllysine + Tetrahydrofolate <=> Dihydrolipoylprotein + 5,10-Methylenetetrahydrofolate + Ammonia (R04125, EC 2.1.2.10). Catalysed by glycine cleavage system T protein (aminomethyltransferase): gcvT_2 (NCTC10994_04251).
Step 3: Dihydrolipoylprotein => Lipoylprotein. Dihydrolipoylprotein + NAD+ <=> Lipoylprotein + NADH + H+ (R03815, EC 1.8.1.4). Catalysed by dihydrolipoyl dehydrogenase: lpd.
Step 4: From the substrate of step 2: Glycine + Tetrahydrofolate => Ammonia + 5,10-Methylenetetrahydrofolate. Glycine + Tetrahydrofolate + NAD+ <=> 5,10-Methylenetetrahydrofolate + Ammonia + CO2 + NADH + H+ (R01221, EC 1.4.1.27). Catalysed by glycine cleavage system P protein (glycine dehydrogenase): gcvP; dihydrolipoyl dehydrogenase: lpd; glycine cleavage system T protein (aminomethyltransferase): gcvT_2; glycine cleavage system H protein: gcvH (NCTC10994_00354).

## Reaction sequence 5
Step 1: 3-Phospho-D-glycerate => 3-Phosphonooxypyruvate. 3-Phospho-D-glycerate + NAD+ <=> 3-Phosphonooxypyruvate + NADH + H+ (R01513, EC 1.1.1.95). Catalysed by D-3-phosphoglycerate dehydrogenase / 2-oxoglutarate reductase: serA (NCTC10994_04084).
Step 2: 3-Phosphonooxypyruvate => O-Phospho-L-serine. O-Phospho-L-serine + 2-Oxoglutarate <=> 3-Phosphonooxypyruvate + L-Glutamate (R04173, EC 2.6.1.52). Catalysed by phosphoserine aminotransferase: serC (NCTC10994_01804).
Step 3: O-Phospho-L-serine => L-Serine. O-Phospho-L-serine + H2O <=> L-Serine + Orthophosphate (R00582, EC 3.1.3.3). Catalysed by phosphoserine phosphatase: serB_3 (NCTC10994_04040).

## Reaction sequence 6
Step 1: Propanoyl-CoA => (S)-Methylmalonyl-CoA. ATP + Propanoyl-CoA + HCO3- <=> ADP + Orthophosphate + (S)-Methylmalonyl-CoA (R01859, EC 6.4.1.3). Catalysed by acetyl-CoA/propionyl-CoA/long-chain acyl-CoA carboxylase, biotin carboxylase, biotin carboxyl carrier protein: accA1_4 (NCTC10994_03879); acetyl-CoA/propionyl-CoA carboxylase carboxyl transferase subunit: accD5_4 (NCTC10994_04196); propionyl-CoA/long-chain acyl-CoA carboxylase carboxyl transferase subunit: accD5_3 (NCTC10994_03889).
Step 2: (S)-Methylmalonyl-CoA => (R)-Methylmalonyl-CoA. (R)-Methylmalonyl-CoA <=> (S)-Methylmalonyl-CoA (R02765, EC 5.1.99.1). Catalysed by methylmalonyl-CoA/ethylmalonyl-CoA epimerase: NCTC10994_01151.
Step 3: (R)-Methylmalonyl-CoA <=> Succinyl-CoA (R00833, EC 5.4.99.2). Catalysed by methylmalonyl-CoA mutase: mutB_1 (NCTC10994_00538), mutA (NCTC10994_00539); methylmalonyl-CoA mutase, N-terminal domain: mutB_2 (NCTC10994_02982); methylmalonyl-CoA mutase, C-terminal domain: scpA_2 (NCTC10994_02983).

## Reaction sequence 7
Step 1: L-Serine => O-Acetyl-L-serine. L-Serine + Acetyl-CoA <=> O-Acetyl-L-serine + CoA (R00586, EC 2.3.1.30). Catalysed by serine O-acetyltransferase: cysE (NCTC10994_03133).
Step 2: O-Acetyl-L-serine + Hydrogen sulfide => L-Cysteine. O-Acetyl-L-serine + Hydrogen sulfide <=> L-Cysteine + Acetate (R00897, EC 2.5.1.47). Catalysed by cysteine synthase: cysK1 (NCTC10994_03132), cysK (NCTC10994_03593).

## Reaction sequence 8
Step 1: Acetyl-CoA <=> Acetyl phosphate. Acetyl-CoA + Orthophosphate <=> CoA + Acetyl phosphate (R00230, EC 2.3.1.8). Catalysed by phosphate acetyltransferase: pta (NCTC10994_03409).
Step 2: Acetyl phosphate <=> Acetate. ATP + Acetate <=> ADP + Acetyl phosphate (R00315, EC 2.7.2.1). Catalysed by acetate kinase: askA (NCTC10994_03410).

## Reaction sequence 9 (genes listed for only part of it)
Step 1: CO2 + D-Ribulose 1,5-bisphosphate => 3-Phospho-D-glycerate. Reaction R00024. No gene is listed for this step.
Step 2: 3-Phospho-D-glycerate <=> 3-Phospho-D-glyceroyl phosphate. Reaction R01512 (pgk), as in step 7 of reaction sequence 2.
Step 3: 3-Phospho-D-glyceroyl phosphate <=> D-Glyceraldehyde 3-phosphate. Reaction R01061 (gapA), as in step 6 of reaction sequence 2.
Step 4: D-Glyceraldehyde 3-phosphate <=> Glycerone phosphate. Reaction R01015 (tpi), as in step 5 of reaction sequence 2.
Step 5: D-Glyceraldehyde 3-phosphate + Glycerone phosphate <=> D-Fructose 1,6-bisphosphate. Reaction R01068 (fba), as in step 4 of reaction sequence 2.
Step 6: D-Fructose 1,6-bisphosphate => D-Fructose 6-phosphate. D-Fructose 1,6-bisphosphate + H2O <=> D-Fructose 6-phosphate + Orthophosphate (R00762, EC 3.1.3.11). Catalysed by fructose-1,6-bisphosphatase II: glpX_1 (NCTC10994_00635), glpX_2 (NCTC10994_01559).
Step 7: D-Fructose 6-phosphate + D-Glyceraldehyde 3-phosphate <=> D-Erythrose 4-phosphate + D-Xylulose 5-phosphate. Reaction R01067 (tkt), as in step 8 of reaction sequence 1.
Step 8: D-Erythrose 4-phosphate + Glycerone phosphate => Sedoheptulose 1,7-bisphosphate. Sedoheptulose 1,7-bisphosphate <=> Glycerone phosphate + D-Erythrose 4-phosphate (R01829, EC 4.1.2.13). Catalysed by fructose-bisphosphate aldolase, class II: fba.
Step 9: From the product of step 7: D-Erythrose 4-phosphate + D-Fructose 6-phosphate <=> Sedoheptulose 7-phosphate + D-Glyceraldehyde 3-phosphate. Reaction R08575 (tal), as in step 7 of reaction sequence 1.
Step 10: From the product of step 8: Sedoheptulose 1,7-bisphosphate => Sedoheptulose 7-phosphate. Reaction R01845. No gene is listed for this step.
Step 11: Sedoheptulose 7-phosphate + D-Glyceraldehyde 3-phosphate <=> D-Ribose 5-phosphate + D-Xylulose 5-phosphate. Reaction R01641 (tkt), as in step 6 of reaction sequence 1.
Step 12: D-Ribose 5-phosphate <=> D-Ribulose 5-phosphate. Reaction R01056 (rpiB), as in step 5 of reaction sequence 1.
Step 13: From the product of step 11: D-Xylulose 5-phosphate <=> D-Ribulose 5-phosphate. Reaction R01529 (rpe), as in step 4 of reaction sequence 1.
Step 14: D-Ribulose 5-phosphate => D-Ribulose 1,5-bisphosphate. Reaction R01523. No gene is listed for this step.

## Reaction sequence 10 (genes listed for only part of it)
Step 1: Acetyl-CoA <=> Pyruvate. 2 Reduced ferredoxin + Acetyl-CoA + CO2 + 2 H+ <=> 2 Oxidized ferredoxin + Pyruvate + CoA (R01196, EC 1.2.7.11). Catalysed by 2-oxoglutarate/2-oxoacid ferredoxin oxidoreductase subunit alpha: NCTC10994_03094; 2-oxoglutarate/2-oxoacid ferredoxin oxidoreductase subunit beta: NCTC10994_03095.
Step 2: Pyruvate => Phosphoenolpyruvate. ATP + Pyruvate + H2O <=> AMP + Phosphoenolpyruvate + Orthophosphate (R00199, EC 2.7.9.2). Catalysed by pyruvate, water dikinase: ppsA_2 (NCTC10994_01503).
Step 3: Phosphoenolpyruvate => Oxaloacetate. Orthophosphate + Oxaloacetate <=> H2O + Phosphoenolpyruvate + CO2 (R00345, EC 4.1.1.31). Catalysed by phosphoenolpyruvate carboxylase: ppc (NCTC10994_00609).
  Alternative to steps 2-3: Pyruvate => Oxaloacetate. ATP + Pyruvate + HCO3- <=> ADP + Orthophosphate + Oxaloacetate (R00344, EC 6.4.1.1). Catalysed by pyruvate carboxylase: pca (NCTC10994_01017).
Step 4: Oxaloacetate <=> (S)-Malate. Reaction R00342. No gene is listed for this step.
Step 5: (S)-Malate <=> Fumarate. Reaction R01082 (fumB, fumC), as in step 9 of reaction sequence 3.
Step 6: Fumarate <=> Succinate. Reaction R02164 (sdhA1, sdhA2, sdhB1, sdhB, sdhC, sdhD2), as in step 8 of reaction sequence 3.
Step 7: Succinate <=> Succinyl-CoA. Reaction R00405 (sucD, sucC), as in step 7 of reaction sequence 3.
Step 8: Succinyl-CoA <=> 2-Oxoglutarate. Reaction R01197 (NCTC10994_03094, NCTC10994_03095), as in the alternative to steps 4-5 of reaction sequence 3.
Step 9: 2-Oxoglutarate <=> Isocitrate. Reaction R00267 (NCTC10994_03833), as in step 3 of reaction sequence 3.
Step 10: Isocitrate => cis-Aconitate. Reaction R01900 (acnA), as in step 2 of reaction sequence 3.
Step 11: cis-Aconitate => Citrate. Reaction R01325 (acnA), as in step 2 of reaction sequence 3.
Step 12: Citrate => (3S)-Citryl-CoA. Reaction R01322. No gene is listed for this step.
Step 13: (3S)-Citryl-CoA => Oxaloacetate + Acetyl-CoA. Reaction R00354. No gene is listed for this step.

## Reaction sequence 11 (genes listed for only part of it)
Step 1: Acetyl-CoA + Oxaloacetate <=> Citrate. Reaction R00351 (gltA, citA), as in step 1 of reaction sequence 3.
Step 2: Citrate => cis-Aconitate. Reaction R01325 (acnA), as in step 2 of reaction sequence 3.
Step 3: cis-Aconitate => Isocitrate. Reaction R01900 (acnA), as in step 2 of reaction sequence 3.
Step 4: Isocitrate => Glyoxylate. Isocitrate <=> Succinate + Glyoxylate (R00479, EC 4.1.3.1). Catalysed by isocitrate/methylisocitrate lyase: aceA (NCTC10994_03496).
Step 5: Acetyl-CoA + Glyoxylate <=> (S)-Malate. (S)-Malate + CoA <=> Acetyl-CoA + H2O + Glyoxylate (R00472, EC 2.3.3.9). Catalysed by malate synthase: glcB (NCTC10994_00363).
Step 6: (S)-Malate <=> Oxaloacetate. Reaction R00342. No gene is listed for this step.

## Further reactions
  Acetyl-CoA => Malonyl-CoA. ATP + Acetyl-CoA + HCO3- <=> ADP + Orthophosphate + Malonyl-CoA (R00742, EC 6.4.1.2). Catalysed by acetyl-CoA carboxylase biotin carboxyl carrier protein: NCTC10994_03941; acetyl-CoA/propionyl-CoA/long-chain acyl-CoA carboxylase, biotin carboxylase, biotin carboxyl carrier protein: accA1_4; acetyl-CoA/propionyl-CoA carboxylase carboxyl transferase subunit: accD5_4.
  3-Hydroxypropionyl-CoA => Propenoyl-CoA. 3-Hydroxypropionyl-CoA <=> Propenoyl-CoA + H2O (R03045, EC 4.2.1.17). Catalysed by 3-hydroxyacyl-CoA dehydrogenase / enoyl-CoA hydratase / 3-hydroxybutyryl-CoA epimerase: fadJ_2 (NCTC10994_02331).
  2-Methylfumaryl-CoA <=> 3-Methylfumaryl-CoA (R09283, EC 5.4.1.3). Catalysed by 2-methylfumaryl-CoA isomerase: frc_2 (NCTC10994_02797).
  Crotonoyl-CoA <=> (S)-3-Hydroxybutanoyl-CoA. (S)-3-Hydroxybutanoyl-CoA <=> Crotonoyl-CoA + H2O (R03026, EC 4.2.1.17). Catalysed by 3-hydroxyacyl-CoA dehydrogenase / enoyl-CoA hydratase / 3-hydroxybutyryl-CoA epimerase: fadJ_2.
  (S)-3-Hydroxybutanoyl-CoA <=> Acetoacetyl-CoA. (S)-3-Hydroxybutanoyl-CoA + NAD+ <=> Acetoacetyl-CoA + NADH + H+ (R01975, EC 1.1.1.35). Catalysed by 3-hydroxyacyl-CoA dehydrogenase / enoyl-CoA hydratase / 3-hydroxybutyryl-CoA epimerase: fadJ_2.
  Acetoacetyl-CoA <=> Acetyl-CoA. 2 Acetyl-CoA <=> CoA + Acetoacetyl-CoA (R00238, EC 2.3.1.16, 2.3.1.9). Catalysed by acetyl-CoA C-acetyltransferase: fadA_1 (NCTC10994_01069), NCTC10994_01150, thlA (NCTC10994_01241), NCTC10994_01637, NCTC10994_02068, fadA_2 (NCTC10994_02074), paaJ_2 (NCTC10994_02103), pcaF (NCTC10994_02114), fadA_3 (NCTC10994_02332), NCTC10994_02559, fadA_5 (NCTC10994_02561), catF (NCTC10994_02813), bktB (NCTC10994_02881), paaJ_4 (NCTC10994_02898), NCTC10994_03000, NCTC10994_03059, fadI (NCTC10994_03160).
  (2S)-Ethylmalonyl-CoA <=> (2R)-Ethylmalonyl-CoA (R09979, EC 5.1.99.1). Catalysed by methylmalonyl-CoA/ethylmalonyl-CoA epimerase: NCTC10994_01151.
  Hydrogen peroxide => Oxygen. 2 Hydrogen peroxide <=> Oxygen + 2 H2O (R00009, EC 1.11.1.6). Catalysed by catalase: cat (NCTC10994_02285), katE (NCTC10994_02569).
  Glycine => L-Serine. 5,10-Methylenetetrahydrofolate + Glycine + H2O <=> Tetrahydrofolate + L-Serine (R00945, EC 2.1.2.1). Catalysed by glycine hydroxymethyltransferase: glyA (NCTC10994_01566).
  (S)-Malate <=> Pyruvate. (S)-Malate + NAD+ <=> Pyruvate + CO2 + NADH + H+ (R00214, EC 1.1.1.38). Catalysed by malate dehydrogenase (oxaloacetate-decarboxylating): maeB (NCTC10994_01424).
  Acetate => Acetyl-CoA. ATP + Acetate + CoA <=> AMP + Diphosphate + Acetyl-CoA (R00235, EC 6.2.1.1). Catalysed by acetyl-CoA synthetase: acs_1 (NCTC10994_00916), acs_2 (NCTC10994_02263).
  10-Formyltetrahydrofolate => 5,10-Methenyltetrahydrofolate. 5,10-Methenyltetrahydrofolate + H2O <=> 10-Formyltetrahydrofolate + H+ (R01655, EC 3.5.4.9). Catalysed by methylenetetrahydrofolate dehydrogenase (NADP+) / methenyltetrahydrofolate cyclohydrolase: folD (NCTC10994_03824).
  5,10-Methenyltetrahydrofolate => 5,10-Methylenetetrahydrofolate. 5,10-Methylenetetrahydrofolate + NADP+ <=> 5,10-Methenyltetrahydrofolate + NADPH (R01220, EC 1.5.1.5). Catalysed by methylenetetrahydrofolate dehydrogenase (NADP+) / methenyltetrahydrofolate cyclohydrolase: folD.
  5,10-Methylenetetrahydrofolate => 5-Methyltetrahydrofolate. 5-Methyltetrahydrofolate + NAD+ <=> 5,10-Methylenetetrahydrofolate + NADH + H+ (R07168, EC 1.5.1.54). Catalysed by methylenetetrahydrofolate reductase (NADH): metF (NCTC10994_00033).
  Propanoyl-CoA => Propenoyl-CoA. Propanoyl-CoA + Oxygen <=> Propenoyl-CoA + Hydrogen peroxide (R12356, EC 1.3.3.6). Catalysed by acyl-CoA oxidase: NCTC10994_00331, NCTC10994_03582.
  3-Oxopropanoate => Acetyl-CoA. 3-Oxopropanoate + CoA + NAD+ <=> Acetyl-CoA + CO2 + NADH + H+ (R00705, EC 1.2.1.18, 1.2.1.27). Catalysed by malonate-semialdehyde dehydrogenase (acetylating) / methylmalonate-semialdehyde dehydrogenase: mmsA (NCTC10994_01201).
  3-Oxopropanoate => Acetyl-CoA. 3-Oxopropanoate + CoA + NADP+ <=> Acetyl-CoA + CO2 + NADPH + H+ (R00706, EC 1.2.1.18). Catalysed by malonate-semialdehyde dehydrogenase (acetylating) / methylmalonate-semialdehyde dehydrogenase: mmsA.
  D-Ribose 5-phosphate <=> 5-Phospho-alpha-D-ribose 1-diphosphate. ATP + D-Ribose 5-phosphate <=> AMP + 5-Phospho-alpha-D-ribose 1-diphosphate (R01049, EC 2.7.6.1). Catalysed by ribose-phosphate pyrophosphokinase: prs (NCTC10994_01617).
  (Z)-But-2-ene-1,2,3-tricarboxylate <=> (2S,3R)-3-Hydroxybutane-1,2,3-tricarboxylate. (2S,3R)-3-Hydroxybutane-1,2,3-tricarboxylate <=> (Z)-But-2-ene-1,2,3-tricarboxylate + H2O (R04425, EC 4.2.1.99). Catalysed by aconitate hydratase A / 2-methylisocitrate dehydratase: acnA.
  Pyruvate => Acetyl-CoA. Pyruvate + CoA + NAD+ <=> Acetyl-CoA + CO2 + NADH + H+ (R00209, EC 1.2.1.104). Catalysed by pyruvate dehydrogenase E1 component: aceE (NCTC10994_04201); dihydrolipoyl dehydrogenase: lpd; pyruvate dehydrogenase E2 component (dihydrolipoyllysine-residue acetyltransferase): dlaT (NCTC10994_04249).
  Butanoyl-CoA => Crotonoyl-CoA. Butanoyl-CoA + FAD <=> FADH2 + Crotonoyl-CoA (R01175, EC 1.3.3.6). Catalysed by acyl-CoA oxidase: NCTC10994_00331, NCTC10994_03582.
  (S)-3-Hydroxybutanoyl-CoA <=> Acetoacetyl-CoA. (S)-3-Hydroxybutanoyl-CoA + NADP+ <=> Acetoacetyl-CoA + NADPH + H+ (R01976, EC 1.1.1.157). Catalysed by 3-hydroxybutyryl-CoA dehydrogenase: fadB2_1 (NCTC10994_02964), fadB2_2 (NCTC10994_03497).
  2-Oxoglutarate => Succinyl-CoA. 2-Oxoglutarate + CoA + NAD+ <=> Succinyl-CoA + CO2 + NADH + H+ (R08549, EC 1.2.1.105). Catalysed by dihydrolipoyl dehydrogenase: lpd; multifunctional 2-oxoglutarate metabolism enzyme: sucA.
  alpha-D-Glucose 6-phosphate <=> beta-D-Fructose 6-phosphate (R02740, EC 5.3.1.9). Catalysed by glucose-6-phosphate isomerase: pgi_1, pgi_2.
  L-Serine => Ammonia + Pyruvate. L-Serine <=> Pyruvate + Ammonia (R00220, EC 4.3.1.19). Catalysed by threonine dehydratase: ilvA (NCTC10994_00094).
  Formate => CO2. Formate + NAD+ <=> H+ + CO2 + NADH (R00519, EC 1.17.1.9). Catalysed by formate dehydrogenase major subunit: nirB1 (NCTC10994_02639); formate dehydrogenase iron-sulfur subunit: nuoF_2 (NCTC10994_02638).
  Formaldehyde => Formate. S-(Hydroxymethyl)glutathione + NAD+ <=> S-Formylglutathione + NADH + H+ (R06983, EC 1.1.1.284). Catalysed by S-(hydroxymethyl)glutathione dehydrogenase / alcohol dehydrogenase: frmA (NCTC10994_04193).
  Formamide => Formate + Ammonia. Formamide + H2O <=> Formate + Ammonia (R00524, EC 3.5.1.49). Catalysed by formamidase: amdA (NCTC10994_03456); formamidase: amiE (NCTC10994_03412).

Name of this pathway: Carbon metabolism - Rhodococcus coprophilus
KEGG pathway rcr01200
Class: Pathway map

## Modules complete in this genome
  Serine biosynthesis, glycerate-3P => serine (M00020)
  Cysteine biosynthesis, serine => cysteine (M00021)
  Citrate cycle, first carbon oxidation, oxaloacetate => 2-oxoglutarate (M00010)
  Citrate cycle, second carbon oxidation, 2-oxoglutarate => oxaloacetate (M00011)
  Glycolysis, core module involving three-carbon compounds (M00002)
  Pentose phosphate pathway (Pentose phosphate cycle) (M00004)
  PRPP biosynthesis, ribose-5P => PRPP (M00005)
  Pentose phosphate pathway, oxidative phase, glucose-6P => ribulose-5P (M00006)
  Glycolysis (Embden-Meyerhof pathway), glucose => pyruvate (M00001)
  Pentose phosphate pathway, non-oxidative phase, fructose-6P => ribose-5P (M00007)
  Citrate cycle (TCA cycle, Krebs cycle) (M00009)
  Propanoyl-CoA metabolism, propanoyl-CoA => succinyl-CoA (M00741)
  Glycine cleavage system (M00621)
  Phosphate acetyltransferase-acetate kinase pathway, acetyl-CoA => acetate (M00579)
  Pyruvate oxidation, pyruvate => acetyl-CoA (M00307)
